iPN730_etac (itsamit/Lachancea-kluyveri): Vitamin B6 metabolism
Organism: an organism or community that the file does not name
4 reactions and 3 genes.
The model file names no subsystems; reactions are grouped by the subsystem or pathway that their identifiers have in BiGG, VMH, KEGG or MetaCyc, so a group may be only a fragment of its pathway.

1. pyridoxine oxidase (rxn01252_c0), EC 1.1.3.12, 1.4.3.5
   O2 + Pyridoxol ⇌ H2O2 + Pyridoxal  (cytosol)
   Genes: PCCGCIGL_02795

2. pyridoxine 5 phosphate oxidase (rxn00209_c0), EC 1.4.3.5
   O2 + Pyridoxine_phosphate ⇌ H2O2 + Pyridoxal_phosphate  (cytosol)
   Genes: PCCGCIGL_02795

3. O-Phospho-4-hydroxy-L-threonine:2-oxoglutarate aminotransferase (rxn03445_c0), EC 2.6.1.52
   L_Glutamate + 2 Oxo 3 hydroxy 4 phosphobutanoate ⇌ 2_Oxoglutarate + 4 Phosphonooxy threonine  (cytosol)
   Genes: PCCGCIGL_00493

4. 4 Hydroxy L threonine synthase (rxn03446_c0), EC 4.2.3.1
   H2O + 4 Phosphonooxy threonine → 4 Hydroxy L threonine + Phosphate  (cytosol)
   Genes: PCCGCIGL_00103

Genes: PCCGCIGL_00103, PCCGCIGL_02795, PCCGCIGL_00493